L-leucine degradation I in an organism or community that the file does not name
Subsystem of GCA_003479805.1 (dienerlab/2026_strain_course), a genome-scale metabolic model of an organism or community that the file does not name. It holds 3 reactions and 1 gene.

reaction | equation | compartment | EC | gene rule | PMID
rxn00806_c0: L-Leucine:2-oxoglutarate aminotransferase | 2-Oxoglutarate + L-Leucine ⇌ L-Glutamate + 4MOP | cytosol | 2.6.1.42 | QUHV01000001_1_34 | -
rxn00903_c0: L-Valine:2-oxoglutarate aminotransferase | 2-Oxoglutarate + L-Valine ⇌ L-Glutamate + 3-Methyl-2-oxobutanoate | cytosol | 2.6.1.42 | QUHV01000001_1_34 | -
rxn01575_c0: L-Isoleucine:2-oxoglutarate aminotransferase | 2-Oxoglutarate + L-Isoleucine ⇌ L-Glutamate + 3MOP | cytosol | 2.6.1.42 | QUHV01000001_1_34 | -